Phenylalanine, tyrosine and tryptophan biosynthesis in an organism or community that the file does not name
Subsystem of Cutibacterium_4 (cgj-tang/MAMBO_MCMC_run), a genome-scale metabolic model of an organism or community that the file does not name. It holds 13 reactions and 12 genes.
The model file names no subsystems; reactions are grouped by the subsystem or pathway that their identifiers have in BiGG, VMH, KEGG or MetaCyc, so a group may be only a fragment of its pathway.

1. Phosphoenolpyruvate:D-erythrose-4-phosphate, EC 2.5.1.54, 4.1.2.15
   H2O + Phosphoenolpyruvate + D-Erythrose4-phosphate -> Phosphate + H+ + DAHP  (cytosol_0)
   Genes: unknown genes and (kb|g.2938.peg.1369)

2. 2-Dehydro-3-deoxy-D-arabino-heptonate 7-phosphate phosphate-lyase, EC 4.2.3.4
   DAHP -> Phosphate + H+ + 5-Dehydroquinate  (cytosol_0)
   Genes: kb|g.2938.peg.953

3. 3-Dehydroquinate hydro-lyase, EC 4.2.1.10
   5-Dehydroquinate -> H2O + 3-Dehydroshikimate  (cytosol_0)
   Genes: kb|g.2938.peg.325

4. Shikimate:NADP+ 5-oxidoreductase, EC 1.1.1.25, 1.1.1.282
   NADP + Shikimate <-> NADPH + H+ + 3-Dehydroshikimate  (cytosol_0)
   Genes: kb|g.2938.peg.234

5. L-arogenate:NAD+ oxidoreductase, EC 1.3.1.43, 1.3.1.79
   NAD + Pretyrosine -> NADH + CO2 + L-Tyrosine  (cytosol_0)
   Genes: kb|g.2938.peg.1043

6. 1-(2-Carboxyphenylamino)-1-deoxy-D-ribulose-5-phosphate, EC 4.1.1.48
   H+ + 1-(2-carboxyphenylamino)-1-deoxyribulose 5-phosphate -> H2O + CO2 + Indoleglycerol phosphate  (cytosol_0)
   Genes: kb|g.2938.peg.962

7. (1S,2R)-1-C-(indol-3-yl)glycerol 3-phosphate, EC 4.1.2.8, 4.2.1.20
   Indoleglycerol phosphate <-> Glyceraldehyde3-phosphate + indol  (cytosol_0)
   Genes: (kb|g.2938.peg.822) and (kb|g.2938.peg.228)

8. L-Serine hydro-lyase (adding indoleglycerol-phosphate), EC 4.2.1.122, 4.2.1.20
   L-Serine + indol -> H2O + L-Tryptophan  (cytosol_0)
   Genes: (kb|g.2938.peg.822) and (kb|g.2938.peg.228)

9. L-Aspartate:2-oxoglutarate aminotransferase, EC 2.6.1.57, 2.6.1.78
   Oxaloacetate + Pretyrosine <-> L-Aspartate + Prephenate  (cytosol_0)
   Genes: kb|g.2938.peg.2159

10. L-arogenate:NAD+ oxidoreductase, EC 1.3.1.78, 1.3.1.79
   NADP + Pretyrosine -> NADPH + CO2 + L-Tyrosine  (cytosol_0)
   Genes: kb|g.2938.peg.1043

11. ATP:shikimate 3-phosphotransferase, EC 2.7.1.71
   ATP + Shikimate <-> ADP + 3-phosphoshikimate  (cytosol_0)
   Genes: kb|g.2938.peg.965

12. Phosphoenolpyruvate:3-phosphoshikimate, EC 2.5.1.19
   Phosphoenolpyruvate + 3-phosphoshikimate <-> Phosphate + H+ + 5-O--1-Carboxyvinyl-3-phosphoshikimate  (cytosol_0)
   Genes: kb|g.2938.peg.1962

13. 5-O-(1-Carboxyvinyl)-3-phosphoshikimate phosphate-lyase, EC 4.2.3.5
   5-O--1-Carboxyvinyl-3-phosphoshikimate -> Phosphate + H+ + Chorismate  (cytosol_0)
   Genes: kb|g.2938.peg.80

Genes: kb|g.2938.peg.953, kb|g.2938.peg.1369, kb|g.2938.peg.1043, kb|g.2938.peg.822, kb|g.2938.peg.228, kb|g.2938.peg.962, kb|g.2938.peg.325, kb|g.2938.peg.2159, kb|g.2938.peg.80, kb|g.2938.peg.1962, kb|g.2938.peg.965, kb|g.2938.peg.234